Vitamin A metabolism in Salmonella enterica subsp enterica serovar Agona str 29 O 08
Subsystem of AGORA2 Salmonella enterica subsp enterica serovar Agona str 29 O 08, a genome-scale metabolic model of Salmonella enterica subsp enterica serovar Agona str 29 O 08, version 2.01. It holds 4 reactions and 8 genes.

1. Retinol Dehydrogenase (All-Trans) (RDH1), EC 1.1.1.1, 1.1.1.105
   NAD+ + All-trans-Retinol <-> H+ + NADH + All-trans-Retinal  (cytosol)
   Genes: SA29_RS22930 or WP_000152567.1 or WP_000864936.1 or SA29_RS09895 or SA29_RS18005

2. Retinol Isomerase (11-Cis) (RETI1), EC 5.2.1.7
   All-trans-Retinol <-> 11-cis-retinol  (cytosol)
   Genes: WP_001216339.1

3. Long-Chain-Alcohol O-Fatty-Acyltransferase (HMR_6671), EC 2.3.1.75, 2.3.1.76, 2.3.1.135
   Palmitoyl-CoA (n-C16:0CoA) + 11-cis-retinol <-> 11-Cis-Retinyl-Palmitate + CoA  (cytosol)
   Genes: SA29_RS19400 or WP_000086692.1

4. Acyl-CoA:retinol O-acyltransferase (RTNLAT)
   Acyl coenzyme A + All-trans-Retinol <-> Retinyl Ester + CoA + H+  (cytosol)
   Genes: SA29_RS19400 or WP_000086692.1